P_copri_DSM18205 (cumbof/muODE): staphyloferrin A biosynthesis
Organism: an organism or community that the file does not name
5 reactions and 2 genes.

1. glutamine racemase, EC 5.1.1.10, 5.1.1.1
   L-Glutamine <-> D-Glutamine  (cytosol)
   Genes: NZ_GG662006_1_159 or NZ_GG662013_1_95

2. serine racemase, EC 5.1.1.10, 5.1.1.1
   L-Serine <-> D-Serine  (cytosol)
   Genes: NZ_GG662006_1_159 or NZ_GG662013_1_95

3. ornithine racemase, EC 5.1.1.10, 5.1.1.1
   Ornithine <-> D-Ornithine  (cytosol)
   Genes: NZ_GG662006_1_159 or NZ_GG662013_1_95

4. 2-Amino-3-mercaptopropionic acid racemase, EC 5.1.1.10, 5.1.1.1
   L-Cysteine <-> D-Cysteine  (cytosol)
   Genes: NZ_GG662006_1_159 or NZ_GG662013_1_95

5. amino-acid racemase, EC 5.1.1.10, 5.1.1.1
   L-Amino acid <-> D-Amino acid  (cytosol)
   Genes: NZ_GG662006_1_159 or NZ_GG662013_1_95